Glycine, serine, alanine, and threonine metabolism in Methanobrevibacter smithii ATCC 35061
Subsystem of Methanobrevibacter smithii ATCC 35061 (vivarium-collective/Rebekahs_Rotation_Project), a genome-scale metabolic model of Methanobrevibacter smithii ATCC 35061. It holds 15 reactions and 12 genes.

- L-aspartate(1-) + ATP => 4-Phospho-L-aspartate + ADP in the cytoplasm. aspartate kinase, irreversible, encoded by 420247.6.peg.811.
- L-Aspartate 4-semialdehyde + NADP+ + phosphate <=> 4-Phospho-L-aspartate + H+ + NADPH in the cytoplasm. aspartate-semialdehyde dehydrogenase (EC 1.2.1.11), encoded by 420247.6.peg.808.
- Dihydrolipolprotein + NAD+ => H+ + Lipoylprotein + NADH in the cytoplasm. glycine-cleavage complex (EC 1.8.1.4), encoded by peg.634.
- L-homoserine + NAD+ <=> L-Aspartate 4-semialdehyde + H+ + NADH in the cytoplasm. homoserine dehydrogenase (NADH) (EC 1.1.1.3), encoded by 420247.6.peg.150.
- L-homoserine + NADP+ <=> L-Aspartate 4-semialdehyde + H+ + NADPH in the cytoplasm. homoserine dehydrogenase (NADPH) (EC 1.1.1.3), encoded by peg.157.
- ATP + L-homoserine => ADP + H+ + O-phosphonato-L-homoserine(2-) in the cytoplasm. homoserine kinase (EC 2.7.1.39), encoded by 420247.6.peg.149.
- H2O + O-phosphonato-L-homoserine(2-) => phosphate + L-threonine in the cytoplasm. Threonine Synthase (EC 4.2.3.1), encoded by 420247.6.peg.207.
- NAD+ + L-threonine => L-2-amino-3-oxobutanoic acid + H+ + NADH in the cytoplasm. L-threonine dehydrogenase (EC 1.1.1.103), no gene assigned.
- L-2-amino-3-oxobutanoic acid + H+ => ammonioacetone + CO2 in the cytoplasm. L-2-amino-3-oxobutanoate decarboxylation (spontaneous) (EC 1.1.1.381), spontaneous (no gene).
- ammonioacetone + H+ + NADH => 1-Aminopropan-2-ol + NAD+ in the cytoplasm. aminopropanol dehydrogenase (EC 1.1.1.75), no gene assigned.
- L-threonine => 2-Oxobutanoate + Ammonium in the cytoplasm. L-Threonine Deaminase (EC 4.3.1.19), no gene assigned.
- 3-Phospho-D-glycerate + NAD+ <=> 3-phosphonatooxypyruvate(3-) + H+ + NADH in the cytoplasm. 3-Phospho-D-glycerateNAD+ 2-oxidoreductase (EC 1.1.1.95), encoded by 420247.6.peg.445.
- 3-phosphonatooxypyruvate(3-) + L-glutamate(1-) => 2-Oxoglutarate + O-Phospho-L-serine in the cytoplasm. Phosphoserine Transaminase (EC 2.6.1.52), encoded by 420247.6.peg.1481 or 420247.6.peg.658.
- H2O + O-Phospho-L-serine => phosphate + L-serine in the cytoplasm. Phosphoserine Phosphatase (L-Serine) (EC 3.1.3.3), encoded by 420247.6.peg.699.
- L-serine + 5,6,7,8-Tetrahydrofolate <=> Glycine + H2O + 5,10-Methylenetetrahydrofolate in the cytoplasm. Glycine Hydroxymethyltransferase, Reversible (EC 2.1.2.1), encoded by 420247.6.peg.1310.